1382927.3 (emmamglass/Bacterial_Pathogens_GENRE_Database): Glycine, serine and threonine metabolism
Organism: Helicobacter pylori oki898
18 reactions and 17 genes.
The model file names no subsystems; reactions are grouped by the subsystem or pathway that their identifiers have in BiGG, VMH, KEGG or MetaCyc, so a group may be only a fragment of its pathway.
Identifiers like hpyo:HPOK113_1018 are KEGG genes, often of other species, which seem to stand in for this genome's matching genes.

1. Phosphoglycerate Dehydrogenase (rxn31801_c), EC 1.1.1.95
   3-Phosphoglycerate + NAD ⇌ 3-Phosphonooxypyruvate + NADH + H+  (cytosol)
   Genes: hpyo:HPOK113_1018

2. Homoserine Dehydrogenase (rxn27933_c), EC 1.1.1.3
   L-Homoserine + NAD ⇌ L-Aspartate4-semialdehyde + NADH + H+  (cytosol)
   Genes: hpyj:HPOKI898_02925

3. Homoserine Dehydrogenase (rxn27932_c), EC 1.1.1.3
   NADP + L-Homoserine ⇌ NADPH + H+ + L-Aspartate4-semialdehyde  (cytosol)
   Genes: hpyj:HPOKI898_02925

4. Aspartate-Semialdehyde Dehydrogenase (rxn33374_c), EC 1.2.1.11
   4-Phospho-L-aspartate + NADPH + H+ ⇌ NADP + Phosphate + L-Aspartate4-semialdehyde  (cytosol)
   Genes: kci:CKCE_0405 or hpyc:HPOKI112_06285

5. Creatine amidinohydrolase (rxn01142_c), EC 3.5.3.3
   Creatine + H2O → Sarcosine + Urea  (cytosol)
   Genes: djj:COP05_06865 or mamo:A6B35_32655

6. L-O-Phosphoserine phosphohydrolase (rxn30983_c), EC 3.1.3.3
   phosphoserine + H2O → Phosphate + L-Serine  (cytosol)
   Genes: hpyc:HPOKI112_03780

7. Tryptophan Synthase (rxn33994_c), EC 4.2.1.20
   L-Serine + Indoleglycerol phosphate ⇌ H2O + L-Tryptophan + Glyceraldehyde3-phosphate  (cytosol)
   Genes: hpyb:HPOKI102_06775 or hpyf:HPOKI422_06805

8. L-Serine Ammonia-Lyase (rxn32961_c), EC 4.2.1.13, 4.3.1.17, 4.3.1.19
   L-Serine → NH3 + Pyruvate  (cytosol)
   Genes: hpyj:HPOKI898_00955

9. Serine--Pyruvate Aminotransferase (rxn33642_c), EC 2.6.1.51
   Pyruvate + L-Serine ⇌ L-Alanine + Hydroxypyruvate  (cytosol)
   Genes: psyc:DABAL43B_1131

10. Serine--Glyoxylate Aminotransferase (rxn33134_c), EC 2.6.1.45
   Glyoxalate + L-Serine ⇌ Hydroxypyruvate + Glycine  (cytosol)
   Genes: psyc:DABAL43B_1131

11. 5,10-Methylenetetrahydrofolate:glycine hydroxymethyltransferase (rxn38130_c), EC 2.1.2.1
   L-Serine + Tetrahydrofolate ⇌ H2O + Glycine + 5-10-Methylenetetrahydrofolate  (cytosol)
   Genes: hpyf:HPOKI422_01220

12. Glycine Transaminase (rxn35212_c), EC 2.6.1.4, 2.6.1.44
   L-Glutamate + Glyoxalate ⇌ 2-Oxoglutarate + Glycine  (cytosol)
   Genes: psyc:DABAL43B_1131

13. Threonine Aldolase (rxn32998_c), EC 4.1.2.5
   L-Threonine ⇌ Glycine + Acetaldehyde  (cytosol)

14. D-Glycerate Dehydrogenase (rxn27943_c), EC 1.1.1.26, 1.1.1.29, 1.1.1.81
   Glycerate + NAD ⇌ NADH + H+ + Hydroxypyruvate  (cytosol)
   Genes: hpyf:HPOKI422_00770

15. Cdp-Diacylglycerol:L-Serine 3-Phosphatidyltransferase (rxn06044_c), EC 2.7.8.8
   CDP-diacylglycerol + L-Serine ⇌ CMP + H+ + ps_BS  (cytosol)
   Genes: hpy:HP1071

16. ATP:L-homoserine O-phosphotransferase (rxn38153_c), EC 2.7.1.39
   ATP + L-Homoserine → O-Phospho-L-homoserine + ADP + H+  (cytosol)
   Genes: hpyc:HPOKI112_02280

17. O-Phospho-L-homoserine phospho-lyase (adding water) (rxn31088_c), EC 4.2.3.1, 4.2.99.2
   H2O + O-Phospho-L-homoserine → Phosphate + L-Threonine  (cytosol)
   Genes: hpyc:HPOKI112_00775

18. Aspartate Kinase (rxn27724_c), EC 2.7.2.4
   ATP + L-Aspartate ⇌ ADP + 4-Phospho-L-aspartate  (cytosol)
   Genes: hpyb:HPOKI102_06520

Genes: hpyo:HPOK113_1018, hpyj:HPOKI898_02925, djj:COP05_06865, mamo:A6B35_32655, hpyc:HPOKI112_03780, hpyc:HPOKI112_02280, hpyb:HPOKI102_06775, hpyf:HPOKI422_06805, kci:CKCE_0405, hpyc:HPOKI112_06285, hpyj:HPOKI898_00955, hpyf:HPOKI422_01220, hpyc:HPOKI112_00775, hpyb:HPOKI102_06520, hpy:HP1071, psyc:DABAL43B_1131, hpyf:HPOKI422_00770